Drug metabolism in Escherichia coli ATCC 700728 (part 2 of 2)
Subsystem of AGORA2 Escherichia coli ATCC 700728, a genome-scale metabolic model of Escherichia coli ATCC 700728, version 2.01. It holds 184 reactions and 5 genes.

94. M2 Glucuronide beta-glucuronidase (GMFL_MII_GLC_GLCAASE)
   M2 Glucuronide + H2O => D-glucuronate + Gemfibrozil M2 (Benzyl Alcohol Metabolite) + H+  (cytosol)
   Genes: 1051353.3.2014_56.peg or 1051353.3.2015_56.peg

95. M1 Glucuronide beta-glucuronidase (GMFL_MI_GLC_GLCAASE)
   M1 Glucuronide + H2O => D-glucuronate + Gemfibrozil M1 (4-Ring Hydroxylated Metabolite) + H+  (cytosol)
   Genes: 1051353.3.2014_56.peg or 1051353.3.2015_56.peg

96. glucuronide-thiomethyl-acetaminophen conjugate beta-glucuronidase (GTACMP_GLCAASE)
   glucuronide-thiomethyl-acetaminophen conjugate + H2O => D-glucuronate + thiomethyl-conjugate-acetaminophen  (cytosol)
   Genes: 1051353.3.2014_56.peg or 1051353.3.2015_56.peg

97. H+/K+ Gastric/Non-Gastric P-ATPase And ABC ATPase, periplasmatic (HKtpp), EC 3.6.3.10, 3.6.3.12
   ATP [cytosol] + H2O [cytosol] + potassium [periplasm] => ADP [cytosol] + H+ [periplasm] + potassium [cytosol] + phosphate [cytosol]

98. Hesperetin 3 7-Diglucuronide beta-glucuronidase (HST_37_DIGLC_GLCAASE)
   H2O + Hesperetin 3,7-Diglucuronide => D-glucuronate + Hesperetin 7-O-Glucuronide (Aglycone Of Hesperidin)  (cytosol)
   Genes: 1051353.3.2014_56.peg or 1051353.3.2015_56.peg

99. Hesperetin 7-O-Glucuronide (Aglycone Of Hesperidin) beta-glucuronidase (HST_7_GLC_GLCAASE)
   H2O + Hesperetin 7-O-Glucuronide (Aglycone Of Hesperidin) => D-glucuronate + Hesperetin  (cytosol)
   Genes: 1051353.3.2014_56.peg or 1051353.3.2015_56.peg

100. Hesperetin 3 7-Diglucuronide beta-glucuronidase (HST_37_DIGLC_GLCAASE2)
   H2O + Hesperetin 3,7-Diglucuronide => D-glucuronate + Hesperetin 3-O-Glucuronide (Aglycone Of Hesperidin)  (cytosol)
   Genes: 1051353.3.2014_56.peg or 1051353.3.2015_56.peg

101. Hesperetin 3-O-Glucuronide (Aglycone Of Hesperidin) beta-glucuronidase (HST_3_GLC_GLCAASE)
   H2O + Hesperetin 3-O-Glucuronide (Aglycone Of Hesperidin) => D-glucuronate + Hesperetin  (cytosol)
   Genes: 1051353.3.2014_56.peg or 1051353.3.2015_56.peg

102. Hesperetin 3-O-Glucuronide 7-Sulfate beta-glucuronidase (HST_3GLC_7S_GLCAASE)
   H2O + Hesperetin 3-O-Glucuronide 7-Sulfate => D-glucuronate + H+ + Hesperetin 7-O-Sulfate  (cytosol)
   Genes: 1051353.3.2014_56.peg or 1051353.3.2015_56.peg

103. Hesperetin 7-O-Glucuronide 3-Sulfate beta-glucuronidase (HST_7GLC_3S_GLCAASE)
   H2O + Hesperetin 7-O-Glucuronide 3-Sulfate => D-glucuronate + H+ + Hesperetin 3-O-Sulfate  (cytosol)
   Genes: 1051353.3.2014_56.peg or 1051353.3.2015_56.peg

104. ibuprofen acyl glucuronide beta-glucuronidase (IBUPGLUC_GLCAASE)
   H2O + ibuprofen acyl glucuronide => D-glucuronate + H+ + ibuprofen-S  (cytosol)
   Genes: 1051353.3.2014_56.peg or 1051353.3.2015_56.peg

105. Indomethacin Glucuronide beta-glucuronidase (IMN_GLC_GLCAASE)
   H2O + Indomethacin Glucuronide => D-glucuronate + H+ + Indomethacin  (cytosol)
   Genes: 1051353.3.2014_56.peg or 1051353.3.2015_56.peg

106. Indanyl Glucuronide M1 beta-glucuronidase (INV_M1_GLCAASE)
   H2O + Indanyl Glucuronide M1 => D-glucuronate + H+ + Indinavir  (cytosol)
   Genes: 1051353.3.2014_56.peg or 1051353.3.2015_56.peg

107. 5-aminosalicylic acid acetylation (ISNZDAc)
   Acetyl-CoA + Isoniazid <=> N-Acetylisoniazid + CoA  (cytosol)
   Genes: 1051353.3.1869_48.peg or 1051353.3.1870_48.peg

108. Isosorbide 5-Mononitrate 2-Beta-D-Glucuronide beta-glucuronidase (ISOSORBIDE_5MN_GLC_GLCAASE)
   H2O + Isosorbide 5-Mononitrate 2-Beta-D-Glucuronide => D-glucuronate + Isosorbide 5-Mononitrate  (cytosol)
   Genes: 1051353.3.2014_56.peg or 1051353.3.2015_56.peg

109. Ketoprofen Glucuronide beta-glucuronidase (KPROFEN_GLC_GLCAASE)
   H2O + Ketoprofen Glucuronide => D-glucuronate + H+ + Ketoprofen (2-(3-Benzoylphenyl)Propionic Acid)  (cytosol)
   Genes: 1051353.3.2014_56.peg or 1051353.3.2015_56.peg

110. Losartan-N1-glucuronide beta-glucuronidase (LSTN1GLUC_GLCAASE)
   H2O + Losartan-N1-glucuronide => D-glucuronate + H+ + Losartan  (cytosol)
   Genes: 1051353.3.2014_56.peg or 1051353.3.2015_56.peg

111. Losartan-M4 (glucuronide derivative) beta-glucuronidase (LSTNM4_GLCAASE)
   H2O + Losartan-M4 (glucuronide derivative) => D-glucuronate + H+ + Losartan-E3174/ losartan-M6  (cytosol)
   Genes: 1051353.3.2014_56.peg or 1051353.3.2015_56.peg

112. Losartan-N2-glucuronide / Losartan-M7 beta-glucuronidase (LSTNM7_GLCAASE)
   H2O + Losartan-N2-glucuronide / Losartan-M7 => D-glucuronate + H+ + Losartan  (cytosol)
   Genes: 1051353.3.2014_56.peg or 1051353.3.2015_56.peg

113. Midazolam-glucuronide beta-glucuronidase (MDZGLC_GLCAASE)
   H2O + Midazolam-Glucuronide => D-glucuronate + H+ + Midazolam  (cytosol)
   Genes: 1051353.3.2014_56.peg or 1051353.3.2015_56.peg

114. Midazolam Glucuronide beta-glucuronidase (MDZ_GLC_GLCAASE)
   H2O + Midazolam Glucuronide => D-glucuronate + Midazolam  (cytosol)
   Genes: 1051353.3.2014_56.peg or 1051353.3.2015_56.peg

115. Misonidazole Glucuronide beta-glucuronidase (MISO_GLC_GLCAASE)
   H2O + Misonidazole Glucuronide => D-glucuronate + Misonidazole  (cytosol)
   Genes: 1051353.3.2014_56.peg or 1051353.3.2015_56.peg

116. Morphine 3-Glucuronide beta-glucuronidase (MRPHN_3GLC_GLCAASE)
   H2O + Morphine 3-Glucuronide => D-glucuronate + H+ + Morphine  (cytosol)
   Genes: 1051353.3.2014_56.peg or 1051353.3.2015_56.peg

117. Morphine 6-Glucuronide beta-glucuronidase (MRPHN_6GLC_GLCAASE)
   H2O + Morphine 6-Glucuronide => D-glucuronate + H+ + Morphine  (cytosol)
   Genes: 1051353.3.2014_56.peg or 1051353.3.2015_56.peg

118. Metronidazole Beta-D-Glucuronide beta-glucuronidase (MTZ_GLC_GLCAASE)
   H2O + Metronidazole Beta-D-Glucuronide => D-glucuronate + Metronidazole  (cytosol)
   Genes: 1051353.3.2014_56.peg or 1051353.3.2015_56.peg

119. Nisoldipine (M5) Glucuronide beta-glucuronidase (NSLDP_M5_GLC_GLCAASE)
   H2O + Nisoldipine (M5) Glucuronide => D-glucuronate + H+ + Nisoldipine (M5)  (cytosol)
   Genes: 1051353.3.2014_56.peg or 1051353.3.2015_56.peg

120. Norverapamil Glucuronide beta-glucuronidase (NVERP_GLC_GLCAASE)
   H2O + H+ + Norverapamil Glucuronide => D-glucuronate + Norverapamil  (cytosol)
   Genes: 1051353.3.2014_56.peg or 1051353.3.2015_56.peg

121. beta-glucuronidase reaction product export Norverapamil, periplasmatic (NVERPtepp)
   Norverapamil [cytosol] => Norverapamil [periplasm]

122. Nitrazepam Microbiota nitroreduction, periplasmatic (NZP_NRepp)
   3 H+ [periplasm] + 3 NADPH [cytosol] + Nitrazepam, Benzalin, Neozepam [periplasm] <=> 7-Amino Nitrozepam [periplasm] + 2 H2O [periplasm] + 3 NADP+ [cytosol]

123. N-Hydroxylated Phenacetin Glucuronide beta-glucuronidase (N_OH_PHTN_GLC_GLCAASE)
   N-Hydroxylated Phenacetin Glucuronide + H2O => N-Hydroxylated Phenacetin + D-glucuronate  (cytosol)
   Genes: 1051353.3.2014_56.peg or 1051353.3.2015_56.peg

124. O-Desmethylepigalantamine Glucuronide beta-glucuronidase (ODSM_EGLTMN_GLC_GLCAASE)
   H2O + O-Desmethylepigalantamine Glucuronide => D-glucuronate + O-Desmethylepigalantamine  (cytosol)
   Genes: 1051353.3.2014_56.peg or 1051353.3.2015_56.peg

125. O-Desmethylgalantamine Glucuronide beta-glucuronidase (ODSM_GLTMN_GLC_GLCAASE)
   H2O + O-Desmethylgalantamine Glucuronide => D-glucuronate + O-Desmethylgalantamine  (cytosol)
   Genes: 1051353.3.2014_56.peg or 1051353.3.2015_56.peg

126. Etravarine Monohydroxylated Glucuronide (M7) beta-glucuronidase (OH_ETR_GLC_GLCAASE)
   H2O + Etravarine Monohydroxylated Glucuronide (M7) => D-glucuronate + H+ + Etravarine Monohydroxylated (M1, M2, M3)  (cytosol)
   Genes: 1051353.3.2014_56.peg or 1051353.3.2015_56.peg

127. Phenobarbital O-Glucuronide beta-glucuronidase (OH_PBL_GLC_GLCAASE)
   H2O + Phenobarbital O-Glucuronide => D-glucuronate + P-Hydroxyphenobarbital  (cytosol)
   Genes: 1051353.3.2014_56.peg or 1051353.3.2015_56.peg

128. 3-(3-Hydroxyphenyl)Propionate Glucuronide beta-glucuronidase (PHPPA_GLC_GLCAASE)
   H2O + 3-(3-Hydroxyphenyl)Propionate Glucuronide => D-glucuronate + p-hydroxyphenylpropionic acid  (cytosol)
   Genes: 1051353.3.2014_56.peg or 1051353.3.2015_56.peg

129. Phenacetin Glucuronide beta-glucuronidase (PHTN_GLC_GLCAASE)
   H2O + Phenacetin Glucuronide => N-Hydroxylated Phenacetin + D-glucuronate  (cytosol)
   Genes: 1051353.3.2014_56.peg or 1051353.3.2015_56.peg

130. Probenecid Acyl Beta-D-Glucuronide beta-glucuronidase (PROB_GLC_GLCAASE)
   H2O + Probenecid Acyl Beta-D-Glucuronide => D-glucuronate + H+ + Probenecid  (cytosol)
   Genes: 1051353.3.2014_56.peg or 1051353.3.2015_56.peg

131. Prontosil Glucuronide beta-glucuronidase (PRONT_GLC_GLCAASE)
   H2O + Prontosil Glucuronide => D-glucuronate + Prontosil  (cytosol)
   Genes: 1051353.3.2014_56.peg or 1051353.3.2015_56.peg

132. Propranolol Glucuronide beta-glucuronidase (PROPL_GLC_GLCAASE)
   H2O + Propranolol Glucuronide => D-glucuronate + Propranolol  (cytosol)
   Genes: 1051353.3.2014_56.peg or 1051353.3.2015_56.peg

133. Paroxetine Mii Glucuronide beta-glucuronidase (PRX_MII_GLC_GLCAASE)
   H2O + Paroxetine Mii Glucuronide => D-glucuronate + H+ + Paroxetine Mii  (cytosol)
   Genes: 1051353.3.2014_56.peg or 1051353.3.2015_56.peg

134. Paroxetine Mi Glucuronide beta-glucuronidase (PRX_MI_GLC_GLCAASE)
   H2O + Paroxetine Mi Glucuronide => D-glucuronate + H+ + Paroxetine Mi  (cytosol)
   Genes: 1051353.3.2014_56.peg or 1051353.3.2015_56.peg

135. pitavastatin-glucuronide beta-glucuronidase (PTVSTGLUC_GLCAASE)
   2 H2O + pitavastatin-glucuronide => 2 D-glucuronate + 2 H+ + pitavastatin  (cytosol)
   Genes: 1051353.3.2014_56.peg or 1051353.3.2015_56.peg

136. pravastatin glucuronide beta-glucuronidase (PVSGLUC_GLCAASE)
   H2O + pravastatin glucuronide => D-glucuronate + pravastatin  (cytosol)
   Genes: 1051353.3.2014_56.peg or 1051353.3.2015_56.peg

137. Lactam N-Glucuronide Of R406 beta-glucuronidase (R406_GLC_GLCAASE)
   H2O + Lactam N-Glucuronide Of R406 => D-glucuronate + H+ + R406  (cytosol)
   Genes: 1051353.3.2014_56.peg or 1051353.3.2015_56.peg

138. Glucuronide R529 beta-glucuronidase (R529_GLC_GLCAASE)
   H2O + Glucuronide R529 => D-glucuronate + H+ + R529  (cytosol)
   Genes: 1051353.3.2014_56.peg or 1051353.3.2015_56.peg

139. Regorafenib-glucuronide beta-glucuronidase (REGFNB_GLC_GLCAASE)
   H2O + regorafenib-N-ß-glucuronide => D-glucuronate + H+ + Regorafenib  (cytosol)
   Genes: 1051353.3.2014_56.peg or 1051353.3.2015_56.peg

140. Repaglinide Acyl-Beta-D-Glucuronide beta-glucuronidase (REP_GLC_GLCAASE)
   H2O + Repaglinide Acyl-Beta-D-Glucuronide => D-glucuronate + H+ + Repaglinide  (cytosol)
   Genes: 1051353.3.2014_56.peg or 1051353.3.2015_56.peg

141. SKF 104557 Carbamyl Glucuronide beta-glucuronidase (RPN_104557_CB_GLC_GLCAASE)
   H2O + SKF 104557 Carbamyl Glucuronide => CO2 + D-glucuronate + H+ + SKF 104557 (N-Despropyl Ropinirole)  (cytosol)
   Genes: 1051353.3.2014_56.peg or 1051353.3.2015_56.peg

142. SKF 96990 Glucuronide beta-glucuronidase (RPN_96990_GLC_GLCAASE)
   H2O + SKF 96990 Glucuronide => D-glucuronate + SKF 96990  (cytosol)
   Genes: 1051353.3.2014_56.peg or 1051353.3.2015_56.peg

143. SKF 89124 Glucuronide beta-glucuronidase (RPN_OH_GLC_GLCAASE)
   H2O + SKF 89124 Glucuronide => D-glucuronate + Hydroxy Ropinirole  (cytosol)
   Genes: 1051353.3.2014_56.peg or 1051353.3.2015_56.peg

144. rosuvastatin-glucuronide beta-glucuronidase (RSVGLUC_GLCAASE)
   2 H2O + rosuvastatin-glucuronide => 2 D-glucuronate + 2 H+ + rosuvastatin  (cytosol)
   Genes: 1051353.3.2014_56.peg or 1051353.3.2015_56.peg

145. R-6-Hydroxywarfarin Glucuronate beta-glucuronidase (R_6OH_WARF_GLC_GLCAASE)
   R-6-Hydroxywarfarin Glucuronate + H2O => R-6-Hydroxywarfarin + D-glucuronate + 2 H+  (cytosol)
   Genes: 1051353.3.2014_56.peg or 1051353.3.2015_56.peg

146. R-7-Hydroxy Warfarin Glucuronate beta-glucuronidase (R_7OH_WARF_GLC_GLCAASE)
   R-7-Hydroxy Warfarin Glucuronate + H2O => R-7-Hydroxywarfarin + D-glucuronate + 2 H+  (cytosol)
   Genes: 1051353.3.2014_56.peg or 1051353.3.2015_56.peg

147. R-8-Hydroxywarfarin Glucuronate beta-glucuronidase (R_8OH_WARF_GLC_GLCAASE)
   R-8-Hydroxywarfarin Glucuronate + H2O => R-8-Hydroxywarfarin + D-glucuronate + 2 H+  (cytosol)
   Genes: 1051353.3.2014_56.peg or 1051353.3.2015_56.peg

148. SCH 488128 beta-glucuronidase (SCH_488128_GLCAASE)
   H2O + SCH 488128 => Ezetimibe + D-glucuronate  (cytosol)
   Genes: 1051353.3.2014_56.peg or 1051353.3.2015_56.peg

149. SCH 57871 Glucuronide beta-glucuronidase (SCH_57871_GLC_GLCAASE)
   H2O + SCH 57871 Glucuronide => D-glucuronate + SCH 57871  (cytosol)
   Genes: 1051353.3.2014_56.peg or 1051353.3.2015_56.peg

150. Selenate reductase (2-demethylmenaquinone), periplasmatic (SELRdmqpp)
   2-Demethylmenaquinol 8 [cytosol] + selenate [periplasm] => 2-Demethylmenaquinone 8 [cytosol] + H2O [periplasm] + selenite [periplasm]

151. Selenate reductase (Menaquinol), periplasmatic (SELRmqpp)
   Menaquinol 8 [cytosol] + selenate [periplasm] => H2O [periplasm] + Menaquinone 8 [cytosol] + selenite [periplasm]

152. Nw 1689 Acyl Glucuronide beta-glucuronidase (SFND_1689_GLC_GLCAASE)
   H2O + Nw 1689 Acyl Glucuronide => D-glucuronate + H+ + Nw 1689 (N-Dealkylated Safinamide)  (cytosol)
   Genes: 1051353.3.2014_56.peg or 1051353.3.2015_56.peg

153. Sulfathiazole Glucuronide beta-glucuronidase (SFTZ_GLC_GLCAASE)
   H2O + Sulfathiazole Glucuronide => D-glucuronate + Sulfathiazole  (cytosol)
   Genes: 1051353.3.2014_56.peg or 1051353.3.2015_56.peg

154. simvastatin-acyl-glucuronide beta-glucuronidase (SIMVGLUC_GLCAASE)
   H2O + simvastatin-acyl-glucuronide => D-glucuronate + H+ + simvastatin dihydroxy acid form  (cytosol)
   Genes: 1051353.3.2014_56.peg or 1051353.3.2015_56.peg

155. 2-Sulfamoylacetylphenol Glucuronide beta-glucuronidase (SMAP_GLC_GLCAASE)
   H2O + 2-Sulfamoylacetylphenol Glucuronide => D-glucuronate + H+ + 2-Sulfamoylacetylphenol  (cytosol)
   Genes: 1051353.3.2014_56.peg or 1051353.3.2015_56.peg

156. SN38 glucuronide beta-glucuronidase (SN38G_GLCAASE)
   H2O + SN38 glucuronide => D-glucuronate + H+ + SN-38  (cytosol)
   Genes: 1051353.3.2014_56.peg or 1051353.3.2015_56.peg

157. Sulfinpyrazone Glucuronide beta-glucuronidase (SPZ_GLC_GLCAASE)
   H2O + Sulfinpyrazone Glucuronide => D-glucuronate + Sulfinpyrazone  (cytosol)
   Genes: 1051353.3.2014_56.peg or 1051353.3.2015_56.peg

158. Sulfinpyrazone Sulfone Glucuronide beta-glucuronidase (SPZ_SFN_GLC_GLCAASE)
   H2O + Sulfinpyrazone Sulfone Glucuronide => D-glucuronate + Sulfinpyrazone Sulfone  (cytosol)
   Genes: 1051353.3.2014_56.peg or 1051353.3.2015_56.peg

159. Sitagliptin M3 (Ether Glucuronide Conjugate Of A Hydroxylated Derivative) beta-glucuronidase (STG_M3_GLCAASE)
   H2O + Sitagliptin M3 (Ether Glucuronide Conjugate Of A Hydroxylated Derivative) => D-glucuronate + Sitagliptin  (cytosol)
   Genes: 1051353.3.2014_56.peg or 1051353.3.2015_56.peg

160. Sitagliptin M4 (N-Carbomyl Glucuronide Conjugate) beta-glucuronidase (STG_M4_GLCAASE)
   H2O + H+ + Sitagliptin M4 (N-Carbomyl Glucuronide Conjugate) => CO2 + D-glucuronate + Sitagliptin  (cytosol)
   Genes: 1051353.3.2014_56.peg or 1051353.3.2015_56.peg

161. S-4-Hydroxywarfarin Glucuronate beta-glucuronidase (S_4OH_WARF_GLC_GLCAASE)
   S-4-Hydroxywarfarin Glucuronate + H2O => S-4-Hydroxywarfarin + D-glucuronate + 2 H+  (cytosol)
   Genes: 1051353.3.2014_56.peg or 1051353.3.2015_56.peg

162. S-6-Hydroxywarfarin Glucuronate beta-glucuronidase (S_6OH_WARF_GLC_GLCAASE)
   S-6-Hydroxywarfarin Glucuronate + H2O => S-6-Hydroxywarfarin + D-glucuronate + 2 H+  (cytosol)
   Genes: 1051353.3.2014_56.peg or 1051353.3.2015_56.peg

163. N-(2-Methyl-3-Chlorophenyl)-Anthranilic Acid beta-glucuronidase (TAT_GLCAASE)
   H2O + N-(2-Methyl-3-Chlorophenyl)-Anthranilic Acid => D-glucuronate + H+ + Tolfenamic Acid  (cytosol)
   Genes: 1051353.3.2014_56.peg or 1051353.3.2015_56.peg

164. Troglitazone Glucuronide beta-glucuronidase (TGZ_GLC_GLCAASE)
   H2O + Troglitazone Glucuronide => D-glucuronate + Troglitazone  (cytosol)
   Genes: 1051353.3.2014_56.peg or 1051353.3.2015_56.peg

165. NAD(P) transhydrogenase, periplasmatic (THD2pp), EC 1.6.1.1
   2 H+ [periplasm] + NADH [cytosol] + NADP+ [cytosol] => 2 H+ [cytosol] + NAD+ [cytosol] + NADPH [cytosol]

166. N-(2-Hydroxymethyl-3-Chlorophenyl)-Anthranilic Acid beta-glucuronidase (TLF_A_M1_GLCAASE)
   H2O + N-(2-Hydroxymethyl-3-Chlorophenyl)-Anthranilic Acid => D-glucuronate + H+ + Tolfenamic Acid 2  (cytosol)
   Genes: 1051353.3.2014_56.peg or 1051353.3.2015_56.peg

167. N-(2-Hydroxymethyl-3-Chloro-4-Hydroxyphenyl)-Anthranilic Acid beta-glucuronidase (TLF_A_M2_GLCAASE)
   H2O + N-(2-Hydroxymethyl-3-Chloro-4-Hydroxyphenyl)-Anthranilic Acid => D-glucuronate + H+ + Tolfenamic Acid 2A  (cytosol)
   Genes: 1051353.3.2014_56.peg or 1051353.3.2015_56.peg

168. N-(2-Formyl-3-Chlorophenyl) Anthranilic Acid beta-glucuronidase (TLF_A_M3_GLCAASE)
   H2O + N-(2-Formyl-3-Chlorophenyl) Anthranilic Acid => D-glucuronate + H+ + Tolfenamic Acid 3  (cytosol)
   Genes: 1051353.3.2014_56.peg or 1051353.3.2015_56.peg

169. Tolfenamic Acid M4A beta-glucuronidase (TLF_A_M4A_GLCAASE)
   H2O + Tolfenamic Acid M4A => D-glucuronate + H+ + Tolfenamic Acid 1A  (cytosol)
   Genes: 1051353.3.2014_56.peg or 1051353.3.2015_56.peg

170. N-(2-Methyl-3- Chloro-4-Hydroxyphenyl)-Anthranilic Acid beta-glucuronidase (TLF_A_M4_GLCAASE)
   H2O + N-(2-Methyl-3- Chloro-4-Hydroxyphenyl)-Anthranilic Acid => D-glucuronate + H+ + Tolfenamic Acid 1A  (cytosol)
   Genes: 1051353.3.2014_56.peg or 1051353.3.2015_56.peg

171. Tolfenamic Acid M5A beta-glucuronidase (TLF_A_M5A_GLCAASE)
   H2O + Tolfenamic Acid M5A => D-glucuronate + Tolfenamic Acid 1B  (cytosol)
   Genes: 1051353.3.2014_56.peg or 1051353.3.2015_56.peg

172. Tolfenamic Acid M5B beta-glucuronidase (TLF_A_M5B_GLCAASE)
   H2O + Tolfenamic Acid M5B => D-glucuronate + N-(2-Methyl-3-Chloro-5-Hydroxyphenyl)-Anthranilic Acid  (cytosol)
   Genes: 1051353.3.2014_56.peg or 1051353.3.2015_56.peg

173. N-(2-Methyl-3-Chloro-5-Hydroxyphenyl)-Anthranilic Acid beta-glucuronidase (TLF_A_M5_GLCAASE)
   H2O + N-(2-Methyl-3-Chloro-5-Hydroxyphenyl)-Anthranilic Acid => D-glucuronate + H+ + Tolfenamic Acid 1B  (cytosol)
   Genes: 1051353.3.2014_56.peg or 1051353.3.2015_56.peg

174. N-(2-Carboxy-3-Chlorophenyl)-Anthranilic Acid beta-glucuronidase (TLF_A_M6_GLCAASE)
   H2O + N-(2-Carboxy-3-Chlorophenyl)-Anthranilic Acid => D-glucuronate + H+ + Tolfenamic Acid 4  (cytosol)
   Genes: 1051353.3.2014_56.peg or 1051353.3.2015_56.peg

175. N-(2-Methyl-3-Chloro-4-Metoxyphenyl)-Anthranilic Acid beta-glucuronidase (TLF_A_M9_GLCAASE)
   H2O + N-(2-Methyl-3-Chloro-4-Metoxyphenyl)-Anthranilic Acid => D-glucuronate + H+ + Tolfenamic Acid 1X  (cytosol)
   Genes: 1051353.3.2014_56.peg or 1051353.3.2015_56.peg

176. Telmisartan Glucuronide beta-glucuronidase (TLMS_GLC_GLCAASE)
   H2O + Telmisartan Glucuronide => D-glucuronate + H+ + Telmisartan  (cytosol)
   Genes: 1051353.3.2014_56.peg or 1051353.3.2015_56.peg

177. Tolcapone N-Acetyl Amino Glucuronide beta-glucuronidase (TOLCP_AC_GLC_GLCAASE)
   H2O + Tolcapone N-Acetyl Amino Glucuronide => D-glucuronate + Tolcapone N-Acetyl Amino Metabolite  (cytosol)
   Genes: 1051353.3.2014_56.peg or 1051353.3.2015_56.peg

178. Tolcapone Amine Glucuronide beta-glucuronidase (TOLCP_AM_GLC_GLCAASE)
   H2O + Tolcapone Amine Glucuronide => D-glucuronate + Tolcapone Amine Derivative  (cytosol)
   Genes: 1051353.3.2014_56.peg or 1051353.3.2015_56.peg

179. Tolcapone 3-Beta-D-Glucuronide beta-glucuronidase (TOLCP_GLC_GLCAASE)
   H2O + Tolcapone 3-Beta-D-Glucuronide => D-glucuronate + Tolcapone  (cytosol)
   Genes: 1051353.3.2014_56.peg or 1051353.3.2015_56.peg

180. Tempol 1-O-Glucuronide And 4-O-Glucoside beta-glucuronidase (TPNO_1GLC_4G_GLCAASE)
   H2O + Tempol 1-O-Glucuronide And 4-O-Glucoside => D-glucuronate + H+ + Tempol 4-O-Glucoside  (cytosol)
   Genes: 1051353.3.2014_56.peg or 1051353.3.2015_56.peg

181. Tempol 4-O-Glucuronide beta-glucuronidase (TPNO_4GLC_GLCAASE)
   H2O + Tempol 4-O-Glucuronide => D-glucuronate + H+ + Tempol Hydroxylamine  (cytosol)
   Genes: 1051353.3.2014_56.peg or 1051353.3.2015_56.peg

182. thiomethyl-sulphoxide-acetaminophen-glucuronide beta-glucuronidase (TSACMGLUC_GLCAASE)
   H2O + thiomethyl-sulphoxide-acetaminophen-glucuronide => D-glucuronate + thiomethyl-sulphoxide-conjugate-acetaminophen  (cytosol)
   Genes: 1051353.3.2014_56.peg or 1051353.3.2015_56.peg

183. Eltrombopag M3 (Glucuronide Conjugate) beta-glucuronidase (ELTR_M3_GLCAASE)
   2 S-Adenosyl-L-homocysteine + Eltrombopag M3 (Glucuronide Conjugate) + 4 H+ + 2 NADH => 2 S-Adenosyl-L-methionine + D-glucuronate + 2 NAD+ + Sb-611855 (Intermediate Of M3)  (cytosol)
   Genes: 1051353.3.2014_56.peg or 1051353.3.2015_56.peg

184. glucuronide-conjugate of 3-methoxy-acetaminophen beta-glucuronidase (GLC3MEACP_GLCAASE)
   S-Adenosyl-L-methionine + glucuronide-conjugate of 3-methoxy-acetaminophen + H2O => 3-methoxy-acetaminophen + S-Adenosyl-L-homocysteine + D-glucuronate + H+  (cytosol)
   Genes: 1051353.3.2014_56.peg or 1051353.3.2015_56.peg